# Phospholipid Biosynthesis CL(10:0/18:1(11Z)/18:1(9Z)/22:1(11Z)) (PW757272)

Organism: Escherichia coli
Category: Metabolic

## Summary
Phospholipids are membrane components in E. coli. The major phospholipids of E. coli are phosphatidylethanolamine, phosphatidylglycerol and cardiolipin. All phospholipids contain sn-glycerol-3-phosphate esterified with fatty acids at the sn-1 and sn-2 positions. The reaction starts from a glycerone phosphate (dihydroxyacetone phosphate) produced in glycolysis. The glycerone phosphate is transformed to a sn-glycerol 3-phosphate (glycerol 3 phosphate) by NADPH driven glycerol-3-phosphate dehydrogenase. Sn-glycerol 3-phosphate is transformed to a 1-acyl-sn-glycerol 3-phosphate(1-oleyl-2-lyso-phosphatidate , 1-palmitoylglycerol 3-phosphate , 1-stearoyl-sn-glycerol 3-phosphate). This can be achieve by a sn-glycerol-3-phosphate 1-0-acyltransferase that interacts either with a long-chain acyl-CoA or with an acyl-[acp]. The 1-acyl-sn-glycerol 3-phosphate is transformed into a 1,2-diacyl-sn-glycerol 3-phosphate through a 1-acylglycerol-3-phosphate O-acyltransferase. This compound is then converted into a CPD-diacylglycerol through a CTP (phosphatidate cytididyltransferase. CPD-diacylglycerol can be transformed either to a L-1-phosphatidylserine or a L-1-phosphatidylglycerol-phosphate through a phosphatidylserine synthase or a phosphatidylglycerophosphate synthase respectively. The L-1-phosphatidylserine transforms into L-1-phosphatidylethanolamine through a phosphatidylserine decarboxylase, o the other hand L-1-phosphatidylglycerol-phosphate gets transformed into a L-1-phosphatidyl-glycerol through a phosphatidylglycerophosphatase. These 2 products combines produce a cardiolipin and a ethanolamine. The L-1 phosphatidyl-glycerol can also interact with cardiolipin synthase resulting in a glycerol and a cardiolipin.

## References
PMID 26443744